GCA_042849935.1 (dienerlab/2026_strain_course): allantoin degradation to ureidoglycolate I (urea producing)
Organism: an organism or community that the file does not name
3 reactions and 2 genes.

1. Allantoin amidohydrolase (rxn01748_c0), EC 3.5.2.5
   H2O + Allantoin -> Allantoate  (cytosol)
   Genes: BAABZL010000001_1_1936 or BAABZL010000001_1_5190

2. Allantoin amidohydrolase (rxn15333_c0), EC 3.5.2.5
   H2O + (R)-Allantoin -> Allantoate  (cytosol)
   Genes: BAABZL010000001_1_1936 or BAABZL010000001_1_5190

3. (S)(+)-Allantoin amidohydrolase (rxn15334_c0), EC 3.5.2.5
   H2O + (S)-(+)-allantoin -> Allantoate  (cytosol)
   Genes: BAABZL010000001_1_1936 or BAABZL010000001_1_5190